Organism: Homo sapiens
Category: Metabolite Pathway / Metabolic

Summary:
A triglyceride (TG, triacylglycerol, TAG, or triacylglyceride) is an ester derived from glycerol and three fatty acids. Triglycerides are the main constituents of body fat in humans and other animals, as well as vegetable fat. They are also present in the blood to enable the bidirectional transference of adipose fat and blood glucose from the liver, and are a major component of human skin oils. (Wikipedia) De novo biosynthesis of triglycerides is also known as the phosphatidic acid pathway, and it is mainly associated with the liver and adipose tissue. All membrane-localized enzymes are coloured dark green in the image. First, dihydroxyacetone phosphate (or glycerone phosphate) from glycolysis is used by the cytosolic enzyme glycerol-3-phosphate dehydrogenase [NAD(+)] to synthesize sn-glycerol 3-phosphate. Second, the mitochondrial outer membrane enzyme glycerol-3-phosphate acyltransferase esterifies an acyl-group to the sn-1 position of sn-glycerol 3-phosphate to form 1-acyl-sn-glycerol 3-phosphate (lysophosphatidic acid or LPA). The next three steps are localized to the endoplasmic reticulum membrane. The enzyme 1-acyl-sn-glycerol-3-phosphate acyltransferase converts LPA into phosphatidic acid (1,2-diacyl-sn-glycerol 3-phosphate) by esterifying an acyl-group to the sn-2 position of the glycerol backbone. Next, magnesium-dependent phosphatidate phosphatase catalyzes the conversion of phosphatidic acid into diacylglycerol. Last, the enzyme diacylglycerol O-acyltransferase synthesizes triacylglycerol from diacylglycerol and a fatty acyl-CoA.

Reactions and transport:
1. NADH + Dihydroxyacetone phosphate + Hydrogen Ion => NAD + Glycerol 3-phosphate; enzyme: Glycerol-3-phosphate dehydrogenase [NAD(+)], cytoplasmic (GPD1)
2. Tetracosanoyl-CoA + Glycerol 3-phosphate => Coenzyme A + LPA(24:0/0:0); enzyme: Glycerol-3-phosphate acyltransferase 1, mitochondrial (GPAM)
3. Clupanodonoyl-CoA + LPA(24:0/0:0) => Coenzyme A + PA(24:0/22:5(7Z,10Z,13Z,16Z,19Z)); enzyme: 1-acyl-sn-glycerol-3-phosphate acyltransferase alpha (AGPAT1)
4. Water + PA(24:0/22:5(7Z,10Z,13Z,16Z,19Z)) => Phosphate + DG(24:0/22:5(7Z,10Z,13Z,16Z,19Z)/0:0); enzyme: Phosphatidate phosphatase LPIN1 (LPIN1)
5. Clupanodonoyl-CoA + DG(24:0/22:5(7Z,10Z,13Z,16Z,19Z)/0:0) => Coenzyme A + TG(24:0/22:5(7Z,10Z,13Z,16Z,19Z)/22:5(7Z,10Z,13Z,16Z,19Z)); enzyme: Diacylglycerol O-acyltransferase 1 (DGAT1)

Linked pathways:
Glycolysis via Dihydroxyacetone phosphate

Proteins:
Glycerol-3-phosphate acyltransferase 1, mitochondrial (GPAM, Q9HCL2); Glycerol-3-phosphate dehydrogenase [NAD(+)], cytoplasmic (GPD1, P21695); 1-acyl-sn-glycerol-3-phosphate acyltransferase alpha (AGPAT1, Q99943); Diacylglycerol O-acyltransferase 1 (DGAT1, O75907); Phosphatidate phosphatase LPIN1 (LPIN1, Q14693)

Metabolites:
Clupanodonoyl-CoA; Coenzyme A; DG(24:0/22:5(7Z,10Z,13Z,16Z,19Z)/0:0); Dihydroxyacetone phosphate; Glycerol 3-phosphate; Hydrogen Ion; LPA(24:0/0:0); NAD; NADH; PA(24:0/22:5(7Z,10Z,13Z,16Z,19Z)); Phosphate; TG(24:0/22:5(7Z,10Z,13Z,16Z,19Z)/22:5(7Z,10Z,13Z,16Z,19Z)); Tetracosanoyl-CoA; Water

References:
PMID 18238778, PMID 21873652, PMID 16214399, PMID 8944226, PMID 24549054, PMID 7772607, PMID 14702039, PMID 17974005

Pathway: De Novo Triacylglycerol Biosynthesis TG(24:0/22:5(7Z,10Z,13Z,16Z,19Z)/22:5(7Z,10Z,13Z,16Z,19Z)) (SMP0020616, PW021491)